Pathway: Metabolic pathways - Ancylobacter pratisalsi (part 3 of 8)
KEGG pathway apra01100
Organism: Ancylobacter pratisalsi (Prokaryotes > Bacteria > Alphaproteobacteria > Ancylobacter)
Genes are placed on KEGG's reference pathway by orthology. The organism may not use every step.

Leucine biosynthesis, 2-oxoisovalerate => 2-oxoisocaproate (module M00432, complete in this genome):
(3) (2R,3S)-3-Isopropylmalate <=> 4-Methyl-2-oxopentanoate. (2R,3S)-3-Isopropylmalate + NAD+ <=> (2S)-2-Isopropyl-3-oxosuccinate + NADH + H+ (R04426, EC 1.1.1.85). Catalysed by 3-isopropylmalate dehydrogenase: leuB (G3A50_05500), G3A50_13870. Then: 4-Methyl-2-oxopentanoate + CO2 <=> (2S)-2-Isopropyl-3-oxosuccinate (R01652). Non-enzymatic.

Fatty acid biosynthesis, initiation (module M00082, complete in this genome):
(1) Acetyl-CoA <=> Malonyl-CoA. ATP + Acetyl-CoA + HCO3- <=> ADP + Orthophosphate + Malonyl-CoA (R00742, EC 6.4.1.2). Catalysed by acetyl-CoA carboxylase, biotin carboxylase subunit: accC (G3A50_01290); acetyl-CoA carboxylase carboxyl transferase subunit alpha: G3A50_05665; acetyl-CoA carboxylase carboxyl transferase subunit beta: G3A50_09500; acetyl-CoA carboxylase biotin carboxyl carrier protein: accB (G3A50_01285).
(2) Malonyl-CoA <=> Malonyl-[acyl-carrier protein]. Malonyl-CoA + Acyl-carrier protein <=> CoA + Malonyl-[acyl-carrier protein] (R01626, EC 2.3.1.39). Catalysed by [acyl-carrier-protein] S-malonyltransferase: fabD (G3A50_01520), G3A50_04075.
(3) From the substrate of step 1: Acetyl-CoA <=> Acetyl-[acyl-carrier protein]. Reaction R01624. No gene is listed for this step.
(4) Acetyl-[acyl-carrier protein] + Malonyl-[acyl-carrier protein] <=> Acetoacetyl-[acp]. Reaction R04355 (fabB, fabF, G3A50_04115, G3A50_04120), as in step 1 of module M00083.
Alternative to steps 3-4: Acetyl-CoA + Malonyl-[acyl-carrier protein] <=> Acetoacetyl-[acp]. Acetyl-CoA + Malonyl-[acyl-carrier protein] <=> Acetoacetyl-[acp] + CoA + CO2 (R10707, EC 2.3.1.180). Catalysed by 3-oxoacyl-[acyl-carrier-protein] synthase III: G3A50_20795.

dTDP-L-Rha biosynthesis, Glc-1P => dTDP-L-Rha (module M00793, complete in this genome):
(1) D-Glucose 1-phosphate <=> dTDP-glucose. dTTP + D-Glucose 1-phosphate <=> Diphosphate + dTDP-glucose (R02328, EC 2.7.7.24). Catalysed by glucose-1-phosphate thymidylyltransferase: rfbA (G3A50_12725).
(2) dTDP-glucose <=> dTDP-4-oxo-6-deoxy-D-glucose. dTDP-glucose <=> dTDP-4-oxo-6-deoxy-D-glucose + H2O (R06513, EC 4.2.1.46). Catalysed by dTDP-glucose 4,6-dehydratase: rfbB (G3A50_12715).
(3) dTDP-4-oxo-6-deoxy-D-glucose <=> dTDP-4-dehydro-beta-L-rhamnose (R06514, EC 5.1.3.13). Catalysed by dTDP-4-dehydrorhamnose 3,5-epimerase: rfbC (G3A50_12710).
(4) dTDP-4-dehydro-beta-L-rhamnose <=> dTDP-L-rhamnose. dTDP-L-rhamnose + NADP+ <=> dTDP-4-dehydro-beta-L-rhamnose + NADPH + H+ (R02777, EC 1.1.1.133). Catalysed by dTDP-4-dehydrorhamnose reductase: rfbD (G3A50_12720).

Lipoic acid biosynthesis, plants and bacteria, octanoyl-ACP => dihydrolipoyl-E2/H (module M00881, complete in this genome):
(1) Octanoyl-[acp] <=> [Lipoyl-carrier protein E2]-N6-octanoyl-L-lysine. Octanoyl-[acp] + Lipoyl-carrier protein E2 <=> [Lipoyl-carrier protein E2]-N6-octanoyl-L-lysine + Acyl-carrier protein (R12427, EC 2.3.1.181). Catalysed by lipoyl(octanoyl) transferase: lipB (G3A50_00460).
(2) [Lipoyl-carrier protein E2]-N6-octanoyl-L-lysine <=> Enzyme N6-(dihydrolipoyl)lysine. [Lipoyl-carrier protein E2]-N6-octanoyl-L-lysine + [Fe-S] cluster scaffold protein carrying a [4Fe-4S]2+ cluster + 2 S-Adenosyl-L-methionine + 2 Reduced [2Fe-2S] ferredoxin + 8 H+ <=> Enzyme N6-(dihydrolipoyl)lysine + [Fe-S] cluster scaffold protein + 2 Hydrogen sulfide + 4 Fe2+ + 2 L-Methionine + 2 5'-Deoxyadenosine + 2 Oxidized [2Fe-2S] ferredoxin (R12423, EC 2.8.1.8). Catalysed by lipoyl synthase: lipA (G3A50_19875).
(3) From the substrate of step 1: Octanoyl-[acp] <=> [Glycine cleavage system H]-N6-octanoyl-L-lysine. Octanoyl-[acp] + Glycine cleavage system H <=> [Glycine cleavage system H]-N6-octanoyl-L-lysine + Acyl-carrier protein (R12428, EC 2.3.1.181). Catalysed by lipoyl(octanoyl) transferase: lipB.
(4) [Glycine cleavage system H]-N6-octanoyl-L-lysine <=> Dihydrolipoylprotein. [Glycine cleavage system H]-N6-octanoyl-L-lysine + [Fe-S] cluster scaffold protein carrying a [4Fe-4S]2+ cluster + 2 S-Adenosyl-L-methionine + 2 Reduced [2Fe-2S] ferredoxin + 8 H+ <=> Dihydrolipoylprotein + [Fe-S] cluster scaffold protein + 2 Hydrogen sulfide + 4 Fe2+ + 2 L-Methionine + 2 5'-Deoxyadenosine + 2 Oxidized [2Fe-2S] ferredoxin (R12424, EC 2.8.1.8). Catalysed by lipoyl synthase: lipA.

Serine biosynthesis, glycerate-3P => serine (module M00020, complete in this genome):
(1) 3-Phospho-D-glycerate <=> 3-Phosphonooxypyruvate. 3-Phospho-D-glycerate + NAD+ <=> 3-Phosphonooxypyruvate + NADH + H+ (R01513, EC 1.1.1.95). Catalysed by D-3-phosphoglycerate dehydrogenase / 2-oxoglutarate reductase: G3A50_06145, G3A50_07550.
(2) 3-Phosphonooxypyruvate <=> O-Phospho-L-serine. O-Phospho-L-serine + 2-Oxoglutarate <=> 3-Phosphonooxypyruvate + L-Glutamate (R04173, EC 2.6.1.52). Catalysed by phosphoserine aminotransferase: G3A50_06150.
(3) O-Phospho-L-serine <=> L-Serine. O-Phospho-L-serine + H2O <=> L-Serine + Orthophosphate (R00582, EC 3.1.3.3). Catalysed by phosphoserine phosphatase: serB (G3A50_06715).

Proline biosynthesis, glutamate => proline (module M00015, complete in this genome):
(1) L-Glutamate <=> L-Glutamyl 5-phosphate. ATP + L-Glutamate <=> ADP + L-Glutamyl 5-phosphate (R00239, EC 2.7.2.11). Catalysed by glutamate 5-kinase: G3A50_14530.
(2) L-Glutamyl 5-phosphate <=> L-Glutamate 5-semialdehyde. L-Glutamate 5-semialdehyde + Orthophosphate + NADP+ <=> L-Glutamyl 5-phosphate + NADPH + H+ (R03313, EC 1.2.1.41). Catalysed by glutamate-5-semialdehyde dehydrogenase: G3A50_10470.
(3) L-Glutamate 5-semialdehyde <=> (S)-1-Pyrroline-5-carboxylate. L-Glutamate 5-semialdehyde <=> (S)-1-Pyrroline-5-carboxylate + H2O (R03314). Non-enzymatic.
(4) (S)-1-Pyrroline-5-carboxylate <=> L-Proline. L-Proline + NADP+ <=> (S)-1-Pyrroline-5-carboxylate + NADPH + H+ (R01251, EC 1.5.1.2). Catalysed by pyrroline-5-carboxylate reductase: G3A50_02880, G3A50_15515.

Propanoyl-CoA metabolism, propanoyl-CoA => succinyl-CoA (module M00741, complete in this genome):
(1) Propanoyl-CoA <=> (S)-Methylmalonyl-CoA. ATP + Propanoyl-CoA + HCO3- <=> ADP + Orthophosphate + (S)-Methylmalonyl-CoA (R01859, EC 6.4.1.3). Catalysed by propionyl-CoA carboxylase alpha subunit: G3A50_15275; propionyl-CoA carboxylase beta subunit: G3A50_15280.
(2) (S)-Methylmalonyl-CoA <=> (R)-Methylmalonyl-CoA. (R)-Methylmalonyl-CoA <=> (S)-Methylmalonyl-CoA (R02765, EC 5.1.99.1). Catalysed by methylmalonyl-CoA/ethylmalonyl-CoA epimerase: mce (G3A50_19610).
(3) (R)-Methylmalonyl-CoA <=> Succinyl-CoA (R00833, EC 5.4.99.2). Catalysed by methylmalonyl-CoA mutase: scpA (G3A50_15265), G3A50_15270.

Betaine biosynthesis, choline => betaine (module M00555, complete in this genome):
(1) Choline <=> Betaine aldehyde. Choline + Acceptor <=> Betaine aldehyde + Reduced acceptor (R01025, EC 1.1.99.1). Catalysed by choline dehydrogenase: betA (G3A50_06280).
(2) Betaine aldehyde <=> Betaine. Betaine aldehyde + NAD+ + H2O <=> Betaine + NADH + 2 H+ (R02565, EC 1.2.1.8). Catalysed by betaine-aldehyde dehydrogenase: betB (G3A50_06285). Alternatively: Betaine aldehyde + NADP+ + H2O <=> Betaine + NADPH + 2 H+ (R02566, EC 1.2.1.8). Catalysed by betaine-aldehyde dehydrogenase: betB.

Phosphatidylcholine (PC) biosynthesis, PE => PC (module M00091, complete in this genome):
(1) Phosphatidylethanolamine <=> Phosphatidyl-N-methylethanolamine. S-Adenosyl-L-methionine + Phosphatidylethanolamine <=> S-Adenosyl-L-homocysteine + Phosphatidyl-N-methylethanolamine (R02056, EC 2.1.1.17). Catalysed by phosphatidylethanolamine/phosphatidyl-N-methylethanolamine N-methyltransferase: G3A50_03075, G3A50_09015.
(2) Phosphatidyl-N-methylethanolamine <=> Phosphatidyl-N-dimethylethanolamine. S-Adenosyl-L-methionine + Phosphatidyl-N-methylethanolamine <=> S-Adenosyl-L-homocysteine + Phosphatidyl-N-dimethylethanolamine (R03424, EC 2.1.1.71). Catalysed by phosphatidylethanolamine/phosphatidyl-N-methylethanolamine N-methyltransferase: G3A50_03075, G3A50_09015.
(3) Phosphatidyl-N-dimethylethanolamine <=> Phosphatidylcholine. S-Adenosyl-L-methionine + Phosphatidyl-N-dimethylethanolamine <=> S-Adenosyl-L-homocysteine + Phosphatidylcholine (R01320, EC 2.1.1.71). Catalysed by phosphatidylethanolamine/phosphatidyl-N-methylethanolamine N-methyltransferase: G3A50_03075, G3A50_09015.

Phosphatidylethanolamine (PE) biosynthesis, PA => PS => PE (module M00093, complete in this genome):
(1) Phosphatidate <=> CDP-diacylglycerol. CTP + Phosphatidate <=> Diphosphate + CDP-diacylglycerol (R01799, EC 2.7.7.41). Catalysed by phosphatidate cytidylyltransferase: G3A50_19670.
(2) CDP-diacylglycerol <=> Phosphatidylserine. CDP-diacylglycerol + L-Serine <=> CMP + Phosphatidylserine (R01800, EC 2.7.8.8). Catalysed by CDP-diacylglycerol---serine O-phosphatidyltransferase: pssA (G3A50_04200).
(3) Phosphatidylserine <=> Phosphatidylethanolamine. Phosphatidylserine <=> Phosphatidylethanolamine + CO2 (R02055, EC 4.1.1.65). Catalysed by phosphatidylserine decarboxylase: G3A50_04205.

Arginine biosynthesis, ornithine => arginine (module M00844, complete in this genome):
(1) Carbamoyl phosphate + L-Ornithine <=> L-Citrulline. Carbamoyl phosphate + L-Ornithine <=> Orthophosphate + L-Citrulline (R01398, EC 2.1.3.3). Catalysed by ornithine carbamoyltransferase: argF (G3A50_12505).
(2) L-Citrulline + L-Aspartate <=> N-(L-Arginino)succinate. ATP + L-Citrulline + L-Aspartate <=> AMP + Diphosphate + N-(L-Arginino)succinate (R01954, EC 6.3.4.5). Catalysed by argininosuccinate synthase: G3A50_14765.
(3) N-(L-Arginino)succinate <=> L-Arginine + Fumarate. N-(L-Arginino)succinate <=> Fumarate + L-Arginine (R01086, EC 4.3.2.1). Catalysed by argininosuccinate lyase: argH (G3A50_10410).

GDP-Man biosynthesis, Fru-6P => GDP-Man (module M01000, complete in this genome):
(1) D-Fructose 6-phosphate <=> D-Mannose 6-phosphate. D-Mannose 6-phosphate <=> D-Fructose 6-phosphate (R00772, EC 5.3.1.8). Catalysed by mannose-1-phosphate guanylyltransferase / mannose-6-phosphate isomerase: G3A50_19505.
(2) D-Mannose 6-phosphate <=> D-Mannose 1-phosphate (R01818, EC 5.4.2.8). Catalysed by phosphomannomutase / phosphoglucomutase: G3A50_19485.
(3) D-Mannose 1-phosphate <=> GDP-mannose. GTP + D-Mannose 1-phosphate <=> Diphosphate + GDP-mannose (R00885, EC 2.7.7.13). Catalysed by mannose-1-phosphate guanylyltransferase / mannose-6-phosphate isomerase: G3A50_19505.

Cysteine biosynthesis, serine => cysteine (module M00021, complete in this genome):
(1) L-Serine <=> O-Acetyl-L-serine. L-Serine + Acetyl-CoA <=> O-Acetyl-L-serine + CoA (R00586, EC 2.3.1.30). Catalysed by serine O-acetyltransferase: G3A50_03645, cysE (G3A50_19205).
(2) O-Acetyl-L-serine + Hydrogen sulfide <=> L-Cysteine. O-Acetyl-L-serine + Hydrogen sulfide <=> L-Cysteine + Acetate (R00897, EC 2.5.1.47). Catalysed by cysteine synthase: G3A50_01670.

Polyamine biosynthesis, arginine => ornithine => putrescine (module M00134, complete in this genome):
(1) L-Arginine <=> L-Ornithine. L-Arginine + H2O <=> L-Ornithine + Urea (R00551, EC 3.5.3.1). Catalysed by arginase: rocF (G3A50_10950).
(2) L-Ornithine <=> Putrescine. L-Ornithine <=> Putrescine + CO2 (R00670, EC 4.1.1.17). Catalysed by ornithine decarboxylase: G3A50_09420.

Glutathione biosynthesis, glutamate => glutathione (module M00118, complete in this genome):
(1) L-Glutamate <=> gamma-L-Glutamyl-L-cysteine. ATP + L-Glutamate + L-Cysteine <=> ADP + Orthophosphate + gamma-L-Glutamyl-L-cysteine (R00894, EC 6.3.2.2). Catalysed by glutamate---cysteine ligase: G3A50_11115; glutamate---cysteine ligase / carboxylate-amine ligase: G3A50_11110.
(2) gamma-L-Glutamyl-L-cysteine <=> Glutathione. ATP + gamma-L-Glutamyl-L-cysteine + Glycine <=> ADP + Orthophosphate + Glutathione (R00497, EC 6.3.2.3). Catalysed by glutathione synthase: gshB (G3A50_09970).

Phosphate acetyltransferase-acetate kinase pathway, acetyl-CoA => acetate (module M00579, complete in this genome):
(1) Acetyl-CoA <=> Acetyl phosphate. Acetyl-CoA + Orthophosphate <=> CoA + Acetyl phosphate (R00230, EC 2.3.1.8). Catalysed by phosphate acetyltransferase: G3A50_18440.
(2) Acetyl phosphate <=> Acetate. ATP + Acetate <=> ADP + Acetyl phosphate (R00315, EC 2.7.2.1). Catalysed by acetate kinase: G3A50_18435.

CAM (Crassulacean acid metabolism), light (module M00169, complete in this genome):
(1) (S)-Malate <=> Pyruvate + CO2. (S)-Malate + NADP+ <=> Pyruvate + CO2 + NADPH + H+ (R00216, EC 1.1.1.40). Catalysed by malate dehydrogenase (oxaloacetate-decarboxylating)(NADP+): G3A50_01340.
(2) Pyruvate <=> Phosphoenolpyruvate. ATP + Pyruvate + Orthophosphate <=> AMP + Phosphoenolpyruvate + Diphosphate (R00206, EC 2.7.9.1). Catalysed by pyruvate, orthophosphate dikinase: G3A50_08920.

Proline degradation, proline => glutamate (module M00970, complete in this genome):
(1) L-Proline <=> (S)-1-Pyrroline-5-carboxylate. L-Proline + Quinone <=> (S)-1-Pyrroline-5-carboxylate + Hydroquinone (R01253, EC 1.5.5.2). Catalysed by RHH-type transcriptional regulator, proline utilization regulon repressor / proline dehydrogenase / delta 1-pyrroline-5-carboxylate dehydrogenase: putA (G3A50_19160).
(2) (S)-1-Pyrroline-5-carboxylate <=> L-Glutamate 5-semialdehyde. L-Glutamate 5-semialdehyde <=> (S)-1-Pyrroline-5-carboxylate + H2O (R03314). Non-enzymatic.
(3) L-Glutamate 5-semialdehyde <=> L-Glutamate. L-Glutamate 5-semialdehyde + NADP+ + H2O <=> L-Glutamate + NADPH + H+ (R13148, EC 1.2.1.88). Catalysed by RHH-type transcriptional regulator, proline utilization regulon repressor / proline dehydrogenase / delta 1-pyrroline-5-carboxylate dehydrogenase: putA.

GDP-L-Fuc biosynthesis, GDP-Man => GDP-L-Fuc (module M01016, complete in this genome):
(1) GDP-mannose <=> GDP-4-dehydro-6-deoxy-D-mannose. GDP-mannose <=> GDP-4-dehydro-6-deoxy-D-mannose + H2O (R00888, EC 4.2.1.47). Catalysed by GDPmannose 4,6-dehydratase: gmd (G3A50_11545).
(2) GDP-4-dehydro-6-deoxy-D-mannose <=> GDP-L-fucose. GDP-L-fucose + NADP+ <=> GDP-4-dehydro-6-deoxy-D-mannose + NADPH + H+ (R05692, EC 1.1.1.271). Catalysed by GDP-L-fucose synthase: G3A50_11550.

UDP-GlcA/GalA biosynthesis, UDP-Glc => UDP-GlcA => UDP-GalA (module M00999, complete in this genome):
(1) UDP-glucose <=> UDP-glucuronate. UDP-glucose + H2O + 2 NAD+ <=> UDP-glucuronate + 2 NADH + 2 H+ (R00286, EC 1.1.1.22). Catalysed by UDPglucose 6-dehydrogenase: G3A50_14860.
(2) UDP-glucuronate <=> UDP-D-galacturonate (R01385, EC 5.1.3.6). Catalysed by UDP-glucuronate 4-epimerase: G3A50_18290.

Cobalamin biosynthesis, aerobic, uroporphyrinogen III => precorrin 2 => cobyrinate a,c-diamide (module M00925, partly present):
(1) Uroporphyrinogen III <=> Precorrin 2. 2 S-Adenosyl-L-methionine + Uroporphyrinogen III <=> 2 S-Adenosyl-L-homocysteine + Precorrin 2 (R03194, EC 2.1.1.107). Catalysed by uroporphyrin-III C-methyltransferase / precorrin-2 dehydrogenase / sirohydrochlorin ferrochelatase: cobA (G3A50_12345).
(2) Precorrin 2 <=> Precorrin 3A. S-Adenosyl-L-methionine + Precorrin 2 <=> S-Adenosyl-L-homocysteine + Precorrin 3A + H+ (R03948, EC 2.1.1.130). Catalysed by precorrin-2/cobalt-factor-2 C20-methyltransferase: G3A50_04330.
(3) Precorrin 3A <=> Precorrin 3B. Precorrin 3A + Oxygen + NADH + H+ <=> Precorrin 3B + NAD+ + H2O (R05217, EC 1.14.13.83). Catalysed by precorrin-3B synthase: cobG (G3A50_04340).
(4) Precorrin 3B <=> Precorrin 4. S-Adenosyl-L-methionine + Precorrin 3B <=> S-Adenosyl-L-homocysteine + Precorrin 4 (R05180, EC 2.1.1.131). Catalysed by precorrin-3B C17-methyltransferase / cobalt-factor III methyltransferase: G3A50_04325.
(5) Precorrin 4 <=> Precorrin 5. S-Adenosyl-L-methionine + Precorrin 4 <=> S-Adenosyl-L-homocysteine + Precorrin 5 (R05181, EC 2.1.1.133). Catalysed by precorrin-4/cobalt-precorrin-4 C11-methyltransferase: cobM (G3A50_04305).
(6) Precorrin 5 <=> Precorrin 6X. Precorrin 6X + Acetate + S-Adenosyl-L-homocysteine <=> Precorrin 5 + S-Adenosyl-L-methionine + H2O (R05219, EC 2.1.1.152). Catalysed by precorrin-6A synthase: G3A50_09825.
(7) Precorrin 6X <=> Precorrin 6Y. Precorrin 6Y + NADP+ <=> Precorrin 6X + NADPH + H+ (R05150, EC 1.3.1.54). Catalysed by precorrin-6A/cobalt-precorrin-6A reductase: G3A50_04320.
(8) Precorrin 6Y <=> Precorrin 8X. 2 S-Adenosyl-L-methionine + Precorrin 6Y <=> 2 S-Adenosyl-L-homocysteine + Precorrin 8X + CO2 (R05149, EC 2.1.1.132). Catalysed by precorrin-6B C5,15-methyltransferase / cobalt-precorrin-6B C5,C15-methyltransferase: cbiE (G3A50_04315).
(9) Precorrin 8X <=> Hydrogenobyrinate (R05177, EC 5.4.99.61). Catalysed by precorrin-8X/cobalt-precorrin-8 methylmutase: G3A50_04335.
(10) Hydrogenobyrinate <=> Hydrogenobyrinate a,c diamide. Hydrogenobyrinate + 2 L-Glutamine + 2 ATP + 2 H2O <=> Hydrogenobyrinate a,c diamide + 2 Orthophosphate + 2 L-Glutamate + 2 ADP (R05224, EC 6.3.5.9). Catalysed by cobyrinic acid a,c-diamide synthase: G3A50_04300.
(11) Hydrogenobyrinate a,c diamide <=> Cob(II)yrinate a,c diamide. Hydrogenobyrinate a,c diamide + Cobalt ion + ATP + H2O <=> Cob(II)yrinate a,c diamide + Orthophosphate + ADP + H+ (R05227, EC 6.6.1.2). Catalysed by cobaltochelatase CobN: cobN (G3A50_04345); cobaltochelatase CobS: cobS (G3A50_05700).

Cobalamin biosynthesis, anaerobic, uroporphyrinogen III => sirohydrochlorin => cobyrinate a,c-diamide (module M00924, partly present):
(1) Uroporphyrinogen III <=> Precorrin 2. Reaction R03194 (cobA), as in step 1 of module M00925.
(2) Precorrin 2 <=> Sirohydrochlorin. Precorrin 2 + NAD+ <=> Sirohydrochlorin + NADH + H+ (R03947, EC 1.3.1.76). Catalysed by uroporphyrin-III C-methyltransferase / precorrin-2 dehydrogenase / sirohydrochlorin ferrochelatase: cobA.
(3) Sirohydrochlorin <=> Cobalt-sirohydrochlorin. Reaction R05807. No gene is listed for this step.
(4) Cobalt-sirohydrochlorin <=> Cobalt-factor III. Cobalt-sirohydrochlorin + S-Adenosyl-L-methionine <=> Cobalt-factor III + S-Adenosyl-L-homocysteine (R05808, EC 2.1.1.151). Catalysed by precorrin-2/cobalt-factor-2 C20-methyltransferase: G3A50_04330.
(5) Cobalt-factor III <=> Cobalt-precorrin 4. S-Adenosyl-L-methionine + Cobalt-factor III + Reduced acceptor <=> S-Adenosyl-L-homocysteine + Cobalt-precorrin 4 + Acceptor (R11580, EC 2.1.1.272). Catalysed by precorrin-3B C17-methyltransferase / cobalt-factor III methyltransferase: G3A50_04325.
(6) Cobalt-precorrin 4 <=> Cobalt-precorrin 5A. Cobalt-precorrin 4 + S-Adenosyl-L-methionine <=> Cobalt-precorrin 5A + S-Adenosyl-L-homocysteine (R05810, EC 2.1.1.271). Catalysed by precorrin-4/cobalt-precorrin-4 C11-methyltransferase: cobM.
(7) Cobalt-precorrin 5A <=> Cobalt-precorrin 5B. Cobalt-precorrin 5A + H2O <=> Cobalt-precorrin 5B + Acetaldehyde (R07772, EC 3.7.1.12). Catalysed by cobalt-precorrin 5A hydrolase: G3A50_04310.
(8) Cobalt-precorrin 5B <=> Cobalt-precorrin 6. Reaction R07773. No gene is listed for this step.
(9) Cobalt-precorrin 6 <=> Cobalt-dihydro-precorrin 6. Cobalt-precorrin 6 + NADH + H+ <=> Cobalt-dihydro-precorrin 6 + NAD+ (R05812, EC 1.3.1.106). Catalysed by precorrin-6A/cobalt-precorrin-6A reductase: G3A50_04320.
(10) Cobalt-dihydro-precorrin 6 <=> Cobalt-precorrin 7. Cobalt-dihydro-precorrin 6 + S-Adenosyl-L-methionine <=> Cobalt-precorrin 7 + S-Adenosyl-L-homocysteine + CO2 (R07774, EC 2.1.1.196). Catalysed by precorrin-6B C5,15-methyltransferase / cobalt-precorrin-6B C5,C15-methyltransferase: cbiE.
(11) Cobalt-precorrin 7 <=> Cobalt-precorrin 8. Cobalt-precorrin 7 + S-Adenosyl-L-methionine <=> Cobalt-precorrin 8 + S-Adenosyl-L-homocysteine (R07775, EC 2.1.1.289). Catalysed by precorrin-6B C5,15-methyltransferase / cobalt-precorrin-6B C5,C15-methyltransferase: cbiE.
(12) Cobalt-precorrin 8 <=> Cobyrinate (R05814, EC 5.4.99.60). Catalysed by precorrin-8X/cobalt-precorrin-8 methylmutase: G3A50_04335.
(13) Cobyrinate <=> Cob(II)yrinate a,c diamide. Cobyrinate + 2 L-Glutamine + 2 ATP + 2 H2O <=> Cob(II)yrinate a,c diamide + 2 L-Glutamate + 2 ADP + 2 Orthophosphate (R05815, EC 6.3.5.11). Catalysed by cobyrinic acid a,c-diamide synthase: G3A50_04300.

Heme biosynthesis, plants and bacteria, glutamate => heme (module M00121, partly present):
(1) L-Glutamate <=> L-Glutamyl-tRNA(Glu). tRNA(Glu) + L-Glutamate + ATP <=> L-Glutamyl-tRNA(Glu) + Diphosphate + AMP (R05578, EC 6.1.1.17). Catalysed by glutamyl-tRNA synthetase: G3A50_03345, G3A50_19715.
(2) L-Glutamyl-tRNA(Glu) <=> (S)-4-Amino-5-oxopentanoate. Reaction R04109. No gene is listed for this step.
(3) (S)-4-Amino-5-oxopentanoate <=> 5-Aminolevulinate. 5-Aminolevulinate <=> (S)-4-Amino-5-oxopentanoate (R02272, EC 5.4.3.8). Catalysed by glutamate-1-semialdehyde 2,1-aminomutase: G3A50_04160.
(4) 5-Aminolevulinate <=> Porphobilinogen. 2 5-Aminolevulinate <=> Porphobilinogen + 2 H2O (R00036, EC 4.2.1.24). Catalysed by porphobilinogen synthase: hemB (G3A50_20895).
(5) Porphobilinogen <=> Hydroxymethylbilane. 4 Porphobilinogen + H2O <=> Hydroxymethylbilane + 4 Ammonia (R00084, EC 2.5.1.61). Catalysed by hydroxymethylbilane synthase: hemC (G3A50_05725).
(6) Hydroxymethylbilane <=> Uroporphyrinogen III. Hydroxymethylbilane <=> Uroporphyrinogen III + H2O (R03165, EC 4.2.1.75). Catalysed by uroporphyrinogen-III synthase: G3A50_05720.
(7) Uroporphyrinogen III <=> Coproporphyrinogen III. Uroporphyrinogen III <=> Coproporphyrinogen III + 4 CO2 (R03197, EC 4.1.1.37). Catalysed by uroporphyrinogen decarboxylase: G3A50_10125.
(8) Coproporphyrinogen III <=> Protoporphyrinogen IX. Coproporphyrinogen III + Oxygen <=> Protoporphyrinogen IX + 2 CO2 + 2 H2O (R03220, EC 1.3.3.3). Catalysed by coproporphyrinogen III oxidase: hemF (G3A50_02980). Alternatively: Coproporphyrinogen III + 2 S-Adenosyl-L-methionine <=> Protoporphyrinogen IX + 2 CO2 + 2 L-Methionine + 2 5'-Deoxyadenosine (R06895, EC 1.3.98.3). Catalysed by oxygen-independent coproporphyrinogen III oxidase: hemN (G3A50_12805).
(9) Protoporphyrinogen IX <=> Protoporphyrin. Protoporphyrinogen IX + 3 Acceptor <=> Protoporphyrin + 3 Reduced acceptor (R12605, EC 1.3.99.-). Catalysed by protoporphyrinogen IX oxidase: hemJ (G3A50_10130).
(10) Protoporphyrin <=> Heme. Protoporphyrin + Fe2+ <=> Heme + 2 H+ (R00310, EC 4.98.1.1). Catalysed by protoporphyrin/coproporphyrin ferrochelatase: G3A50_09785.

Reductive citrate cycle (Arnon-Buchanan cycle) (module M00173, partly present):
(1) Acetyl-CoA <=> Pyruvate. Reaction R01196 or R10866. No gene is listed for this step.
(2) Pyruvate <=> Phosphoenolpyruvate. Reaction R00206 (G3A50_08920), as in step 2 of module M00169.
(3) Phosphoenolpyruvate <=> Oxaloacetate. Orthophosphate + Oxaloacetate <=> H2O + Phosphoenolpyruvate + CO2 (R00345, EC 4.1.1.31). Catalysed by phosphoenolpyruvate carboxylase: ppc (G3A50_02715).
Alternative to steps 2-3: Pyruvate <=> Oxaloacetate. ATP + Pyruvate + HCO3- <=> ADP + Orthophosphate + Oxaloacetate (R00344, EC 6.4.1.1). Catalysed by pyruvate carboxylase: pyc (G3A50_06920).
(4) Oxaloacetate <=> (S)-Malate. Reaction R00342 (mdh), as in step 10 of module M00009.
(5) (S)-Malate <=> Fumarate. Reaction R01082 (fumC), as in step 9 of module M00009.
(6) Fumarate <=> Succinate. Reaction R02164 (G3A50_14955, G3A50_14960, sdhC, sdhD), as in step 8 of module M00009.
(7) Succinate <=> Succinyl-CoA. Reaction R00405 (sucD, sucC), as in step 7 of module M00009.
(8) Succinyl-CoA <=> 2-Oxoglutarate. Reaction R01197. No gene is listed for this step.
(9) 2-Oxoglutarate <=> Isocitrate. Reaction R00267 (G3A50_18650), as in step 3 of module M00009.
(10) Isocitrate <=> cis-Aconitate. Reaction R01900 (acnA), as in step 2 of module M00009.
(11) cis-Aconitate <=> Citrate. Reaction R01325 (acnA), as in step 2 of module M00009.
(12) Citrate <=> (3S)-Citryl-CoA. Reaction R01322. No gene is listed for this step.
(13) (3S)-Citryl-CoA <=> Oxaloacetate + Acetyl-CoA. Reaction R00354. No gene is listed for this step.

Cobalamin biosynthesis, cobyrinate a,c-diamide => cobalamin (module M00122, partly present):
(1) Cob(II)yrinate a,c diamide <=> Adenosyl cobyrinate a,c diamide. 2 ATP + 2 Cob(II)yrinate a,c diamide + [Reduced NADPH---hemoprotein reductase] <=> 2 Triphosphate + 2 Adenosyl cobyrinate a,c diamide + [Oxidized NADPH---hemoprotein reductase] (R12184, EC 2.5.1.17). Catalysed by cob(I)alamin adenosyltransferase: G3A50_10445; cob(I)alamin adenosyltransferase: cobO (G3A50_04370).
(2) Adenosyl cobyrinate a,c diamide <=> Adenosyl cobyrinate hexaamide. Adenosyl cobyrinate a,c diamide + 4 L-Glutamine + 4 ATP + 4 H2O <=> Adenosyl cobyrinate hexaamide + 4 L-Glutamate + 4 Orthophosphate + 4 ADP (R05225, EC 6.3.5.10). Catalysed by adenosylcobyric acid synthase: G3A50_04380.
(3) Adenosyl cobyrinate hexaamide <=> Adenosyl cobinamide. ATP + Adenosyl cobyrinate hexaamide + (R)-1-Aminopropan-2-ol <=> ADP + Orthophosphate + Adenosyl cobinamide (R07302, EC 6.3.1.10). Catalysed by adenosylcobinamide-phosphate synthase: cobD (G3A50_04385).
(4) Adenosyl cobinamide <=> Adenosyl cobinamide phosphate. Adenosyl cobinamide + ATP <=> Adenosyl cobinamide phosphate + ADP (R05221, EC 2.7.1.156). Catalysed by adenosylcobinamide kinase / adenosylcobinamide-phosphate guanylyltransferase: cobU (G3A50_04365). Alternatively: Adenosyl cobinamide + GTP <=> Adenosyl cobinamide phosphate + GDP (R06558, EC 2.7.1.156). Catalysed by adenosylcobinamide kinase / adenosylcobinamide-phosphate guanylyltransferase: cobU.
Alternative to steps 3-4: Adenosyl cobyrinate hexaamide <=> Adenosyl cobinamide phosphate. Adenosyl cobyrinate hexaamide + D-1-Aminopropan-2-ol O-phosphate + ATP <=> Adenosyl cobinamide phosphate + ADP + Orthophosphate (R06529, EC 6.3.1.10). Catalysed by adenosylcobinamide-phosphate synthase: cobD.
(5) Adenosyl cobinamide phosphate <=> Adenosine-GDP-cobinamide. Adenosyl cobinamide phosphate + GTP <=> Adenosine-GDP-cobinamide + Diphosphate (R05222, EC 2.7.7.62). Catalysed by adenosylcobinamide kinase / adenosylcobinamide-phosphate guanylyltransferase: cobU.
(6) New starting compound: Dimethylbenzimidazole <=> N1-(5-Phospho-alpha-D-ribosyl)-5,6-dimethylbenzimidazole. Nicotinate D-ribonucleotide + Dimethylbenzimidazole <=> Nicotinate + N1-(5-Phospho-alpha-D-ribosyl)-5,6-dimethylbenzimidazole + H+ (R04148, EC 2.4.2.21). Catalysed by nicotinate-nucleotide--dimethylbenzimidazole phosphoribosyltransferase: cobT (G3A50_03480).
(7) N1-(5-Phospho-alpha-D-ribosyl)-5,6-dimethylbenzimidazole <=> alpha-Ribazole. Reaction R04594. No gene is listed for this step.
(8) Adenosine-GDP-cobinamide + alpha-Ribazole <=> Cobamide coenzyme. Cobamide coenzyme + GMP <=> Adenosine-GDP-cobinamide + alpha-Ribazole (R05223, EC 2.7.8.26). Catalysed by adenosylcobinamide-GDP ribazoletransferase: cobS (G3A50_03490).

Photorespiration (module M00532, partly present):
(1) D-Ribulose 1,5-bisphosphate <=> 2-Phosphoglycolate + 3-Phospho-D-glycerate. D-Ribulose 1,5-bisphosphate + Oxygen <=> 3-Phospho-D-glycerate + 2-Phosphoglycolate (R03140, EC 4.1.1.39). Catalysed by ribulose-bisphosphate carboxylase large chain: G3A50_07765; ribulose-bisphosphate carboxylase small chain: G3A50_07760.
(2) 2-Phosphoglycolate <=> Glycolate. 2-Phosphoglycolate + H2O <=> Glycolate + Orthophosphate (R01334, EC 3.1.3.18). Catalysed by phosphoglycolate phosphatase: G3A50_03400, G3A50_08595, G3A50_18390.
(3) Glycolate + Oxygen <=> Glyoxylate + Hydrogen peroxide (R00475, EC 1.1.3.15). Catalysed by glycolate dehydrogenase FAD-linked subunit: G3A50_09390; glycolate dehydrogenase FAD-binding subunit: G3A50_09400; glycolate dehydrogenase iron-sulfur subunit: glcF (G3A50_09405).
(4) Hydrogen peroxide => Oxygen. 2 Hydrogen peroxide <=> Oxygen + 2 H2O (R00009, EC 1.11.1.6). Catalysed by catalase: G3A50_20650.
(5) From the product of step 3: Glyoxylate + L-Glutamate <=> 2-Oxoglutarate + Glycine. Glycine + 2-Oxoglutarate <=> Glyoxylate + L-Glutamate (R00372, EC 2.6.1.44). Catalysed by alanine-glyoxylate transaminase / serine-glyoxylate transaminase / serine-pyruvate transaminase: G3A50_03260.
Alternative to step 5: Glyoxylate <=> Glycine. L-Alanine + Glyoxylate <=> Pyruvate + Glycine (R00369, EC 2.6.1.44). Catalysed by alanine-glyoxylate transaminase / serine-glyoxylate transaminase / serine-pyruvate transaminase: G3A50_03260.
(6) Glycine <=> L-Serine. Reaction R00945 (G3A50_07840, G3A50_20860), as in step 4 of module M00975.
(7) L-Serine + Glyoxylate <=> Hydroxypyruvate + Glycine (R00588, EC 2.6.1.45). Catalysed by alanine-glyoxylate transaminase / serine-glyoxylate transaminase / serine-pyruvate transaminase: G3A50_03260.
(8) Hydroxypyruvate <=> D-Glycerate. D-Glycerate + NAD+ <=> Hydroxypyruvate + NADH + H+ (R01388, EC 1.1.1.26). Catalysed by glyoxylate reductase: G3A50_08075.
(9) D-Glycerate <=> 3-Phospho-D-glycerate. Reaction R01514. No gene is listed for this step.
(10) From the product of step 7: Glycine <=> Ammonia. Glycine + Tetrahydrofolate + NAD+ <=> 5,10-Methylenetetrahydrofolate + Ammonia + CO2 + NADH + H+ (R01221, EC 1.4.1.27). Catalysed by dihydrolipoyl dehydrogenase: G3A50_15000, lpdA.

Riboflavin biosynthesis, plants and bacteria, GTP => riboflavin/FMN/FAD (module M00125, partly present):
(1) GTP <=> 2,5-Diamino-6-(5-phospho-D-ribosylamino)pyrimidin-4(3H)-one. GTP + 4 H2O <=> Formate + 2,5-Diamino-6-(5-phospho-D-ribosylamino)pyrimidin-4(3H)-one + 2 Orthophosphate (R00425, EC 3.5.4.25). Catalysed by 3,4-dihydroxy 2-butanone 4-phosphate synthase / GTP cyclohydrolase II: ribB (G3A50_12280).
(2) 2,5-Diamino-6-(5-phospho-D-ribosylamino)pyrimidin-4(3H)-one <=> 5-Amino-6-(5'-phosphoribosylamino)uracil. 2,5-Diamino-6-(5-phospho-D-ribosylamino)pyrimidin-4(3H)-one + H2O <=> 5-Amino-6-(5'-phosphoribosylamino)uracil + Ammonia (R03459, EC 3.5.4.26). Catalysed by diaminohydroxyphosphoribosylaminopyrimidine deaminase / 5-amino-6-(5-phosphoribosylamino)uracil reductase: G3A50_01040, ribD (G3A50_20850).
(3) 5-Amino-6-(5'-phosphoribosylamino)uracil <=> 5-Amino-6-(5'-phospho-D-ribitylamino)uracil. 5-Amino-6-(5'-phospho-D-ribitylamino)uracil + NADP+ <=> 5-Amino-6-(5'-phosphoribosylamino)uracil + NADPH + H+ (R03458, EC 1.1.1.193). Catalysed by diaminohydroxyphosphoribosylaminopyrimidine deaminase / 5-amino-6-(5-phosphoribosylamino)uracil reductase: G3A50_01040, ribD.
(4) 5-Amino-6-(5'-phospho-D-ribitylamino)uracil <=> 5-Amino-6-(1-D-ribitylamino)uracil. Reaction R07280. No gene is listed for this step.
(5) New starting compound: D-Ribulose 5-phosphate <=> L-3,4-Dihydroxybutan-2-one 4-phosphate. D-Ribulose 5-phosphate <=> L-3,4-Dihydroxybutan-2-one 4-phosphate + Formate (R07281, EC 4.1.99.12). Catalysed by 3,4-dihydroxy 2-butanone 4-phosphate synthase / GTP cyclohydrolase II: ribB.
(6) 5-Amino-6-(1-D-ribitylamino)uracil + L-3,4-Dihydroxybutan-2-one 4-phosphate <=> 6,7-Dimethyl-8-(D-ribityl)lumazine. 5-Amino-6-(1-D-ribitylamino)uracil + L-3,4-Dihydroxybutan-2-one 4-phosphate <=> 6,7-Dimethyl-8-(D-ribityl)lumazine + 2 H2O + Orthophosphate (R04457, EC 2.5.1.78). Catalysed by 6,7-dimethyl-8-ribityllumazine synthase: G3A50_20840.
(7) 6,7-Dimethyl-8-(D-ribityl)lumazine <=> Riboflavin. 2 6,7-Dimethyl-8-(D-ribityl)lumazine <=> Riboflavin + 5-Amino-6-(1-D-ribitylamino)uracil (R00066, EC 2.5.1.9). Catalysed by riboflavin synthase: G3A50_20845.
(8) Riboflavin <=> FMN. ATP + Riboflavin <=> ADP + FMN (R00549, EC 2.7.1.26). Catalysed by riboflavin kinase / FMN adenylyltransferase: G3A50_09340.
(9) FMN <=> FAD. ATP + FMN <=> Diphosphate + FAD (R00161, EC 2.7.7.2). Catalysed by riboflavin kinase / FMN adenylyltransferase: G3A50_09340.

Deoxyribonucleotide biosynthesis, ADP/GDP/CDP/UDP => dATP/dGTP/dCTP/dUTP (module M00053, partly present):
(1) ADP <=> dADP. dADP + Thioredoxin disulfide + H2O <=> Thioredoxin + ADP (R02017, EC 1.17.4.1). Catalysed by ribonucleoside-diphosphate reductase alpha chain: G3A50_01315.
(2) dADP <=> dATP. ATP + dADP <=> ADP + dATP (R01137, EC 2.7.4.6). Catalysed by nucleoside-diphosphate kinase: ndk.
(3) New starting compound: GDP <=> dGDP. dGDP + Thioredoxin disulfide + H2O <=> GDP + Thioredoxin (R02019, EC 1.17.4.1). Catalysed by ribonucleoside-diphosphate reductase alpha chain: G3A50_01315.
(4) dGDP <=> dGTP. ATP + dGDP <=> ADP + dGTP (R01857, EC 2.7.4.6). Catalysed by nucleoside-diphosphate kinase: ndk.
